# Cardiolipin Biosynthesis CL(16:1(9Z)/16:1(9Z)/20:4(5Z,8Z,11Z,14Z)/22:0) (SMP0098749, PW099772)

Organism: Drosophila melanogaster
Category: Metabolite Pathway / Metabolic

## Description
Cardiolipin (CL) is an important component of the inner mitochondrial membrane where it constitutes about 20% of the total lipid composition. It is essential for the optimal function of numerous enzymes that are involved in mitochondrial energy metabolism (Wikipedia). Cardiolipin biosynthesis occurs mainly in the mitochondria, but there also exists an alternative synthesis route for CDP-diacylglycerol that takes place in the endoplasmic reticulum. This second route may supplement this pathway. All membrane-localized enzymes are coloured dark green in the image. First, dihydroxyacetone phosphate (or glycerone phosphate) from glycolysis is used by the cytosolic enzyme glycerol-3-phosphate dehydrogenase [NAD(+)] to synthesize sn-glycerol 3-phosphate. Second, the mitochondrial outer membrane enzyme glycerol-3-phosphate acyltransferase esterifies an acyl-group to the sn-1 position of sn-glycerol 3-phosphate to form 1-acyl-sn-glycerol 3-phosphate (lysophosphatidic acid or LPA). Third, the enzyme 1-acyl-sn-glycerol-3-phosphate acyltransferase converts LPA into phosphatidic acid (PA or 1,2-diacyl-sn-glycerol 3-phosphate) by esterifying an acyl-group to the sn-2 position of the glycerol backbone. PA is then transferred to the inner mitochondrial membrane to continue cardiolipin synthesis. Fourth, magnesium-dependent phosphatidate cytidylyltransferase catalyzes the conversion of PA into CDP-diacylglycerol. Fifth, CDP-diacylglycerol--glycerol-3-phosphate 3-phosphatidyltransferase synthesizes phosphatidylglycerophosphate (PGP). Sixth, phosphatidylglycerophosphatase and protein-tyrosine phosphatase dephosphorylates PGP to form phosphatidylglycerol (PG). Last, cardiolipin synthase catalyzes the synthesis of cardiolipin by transferring a phosphatidyl group from a second CDP-diacylglycerol to PG. It requires a divalent metal cation cofactor.

## Proteins
Phosphatidate cytidylyltransferase (CdsA-RA, B6IDT4); BcDNA.GH07066 (mino, Q9Y137); 1-acyl-sn-glycerol-3-phosphate acyltransferase (Agpat1, Q9VYJ4); Glycerol-3-phosphate dehydrogenase [NAD(+)], cytoplasmic (Gpdh, Q9VML0); CDP-diacylglycerol--glycerol-3-phosphate 3-phosphatidyltransferase (PL D, Q9VE36); Phosphatidylglycerophosphatase and protein-tyrosine phosphatase 1 (PTPMT1, Q9VCI6); Probable cardiolipin synthase (CMP-forming) (CLS, Q9VBN4)

## Metabolites
CDP-DG(16:1(9Z)/16:1(9Z)); CDP-DG(20:4(5Z,8Z,11Z,14Z)/22:0); CL(16:1(9Z)/16:1(9Z)/20:4(5Z,8Z,11Z,14Z)/22:0); Coenzyme A; Cytidine monophosphate; Cytidine triphosphate; Dihydroxyacetone phosphate; Glycerol 3-phosphate; Hydrogen Ion; LPA(16:1(9Z)/0:0); NAD; NADH; PA(16:1(9Z)/16:1(9Z)); PG(16:1(9Z)/16:1(9Z)); PGP(16:1(9Z)/16:1(9Z)); Palmitoleyl-CoA; Phosphate; Pyrophosphate; Water

## Steps
1. NADH + Dihydroxyacetone phosphate + Hydrogen Ion => NAD + Glycerol 3-phosphate; enzyme: Glycerol-3-phosphate dehydrogenase [NAD(+)], cytoplasmic (Gpdh)
2. Palmitoleyl-CoA + Glycerol 3-phosphate => Coenzyme A + LPA(16:1(9Z)/0:0); enzyme: BcDNA.GH07066 (mino)
3. LPA(16:1(9Z)/0:0) + Palmitoleyl-CoA => Coenzyme A + PA(16:1(9Z)/16:1(9Z)); enzyme: 1-acyl-sn-glycerol-3-phosphate acyltransferase (Agpat1)
4. Transport: PA(16:1(9Z)/16:1(9Z)) [Mitochondrial Outer Membrane] => PA(16:1(9Z)/16:1(9Z)) [Mitochondrial Inner Membrane]
5. Cytidine triphosphate + PA(16:1(9Z)/16:1(9Z)) => CDP-DG(16:1(9Z)/16:1(9Z)) + Pyrophosphate; enzyme: Phosphatidate cytidylyltransferase (CdsA-RA); EC 2.7.7.41
6. CDP-DG(16:1(9Z)/16:1(9Z)) + Glycerol 3-phosphate => Cytidine monophosphate + PGP(16:1(9Z)/16:1(9Z)); enzyme: CDP-diacylglycerol--glycerol-3-phosphate 3-phosphatidyltransferase (PL D); EC 2.7.8.5
7. PGP(16:1(9Z)/16:1(9Z)) + Water => PG(16:1(9Z)/16:1(9Z)) + Phosphate; enzyme: Phosphatidylglycerophosphatase and protein-tyrosine phosphatase 1 (PTPMT1)
8. CDP-DG(20:4(5Z,8Z,11Z,14Z)/22:0) + PG(16:1(9Z)/16:1(9Z)) => Cytidine monophosphate + CL(16:1(9Z)/16:1(9Z)/20:4(5Z,8Z,11Z,14Z)/22:0); enzyme: Probable cardiolipin synthase (CMP-forming) (CLS)

## Linked pathways
Glycolysis via Dihydroxyacetone phosphate

## References
PMID 21676256, PMID 22409430, PMID 21985965, PMID 10731132, PMID 12537568, PMID 12537572